S1SBMLmodel (MolecularBioinformatics/NAD-GSMM): Cardiolipin synthesis
Organism: Homo sapiens
11 reactions and 9 genes.

- H2O + Phosphatidylcholine → Choline + H + Phosphatidate in the unknownCompartment2. PCHOLPm hs Phosphatidylcholine + H2O --> Phosphatidate + Choline (EC 3.1.4.4), encoded by PLD3.
- CTP + H + Phosphatidate ⇌ CDP-diacylglycerol + Diphosphate in the unknownCompartment2. CDSm CTP + Phosphatidate --> Diphosphate + CDP-diacylglycerol (EC 2.7.7.41), encoded by TAMM41.
- CDP-diacylglycerol + sn-Glycerol 3-phosphate → CMP + H + Phosphatidylglycerophosphate in the unknownCompartment2. PGPPTm CDP-diacylglycerol + sn-Glycerol 3-phosphate --> CMP + Phosphatidylglycerophosphate (EC 2.7.8.5), encoded by PGS1.
- H2O + Phosphatidylglycerophosphate → Phosphatidylglycerol + Orthophosphate in the unknownCompartment2. PGPP hsm MitoCore Phosphatidylglycerophosphate + H2O --> Phosphatidylglycerol + Orthophosphate (EC 3.1.3.27), encoded by PTPMT1.
- CDP-diacylglycerol + Phosphatidylglycerol → Cardiolipin + CMP + H in the unknownCompartment2. CLS hsm MitoCore Phosphatidylglycerol + CDP-diacylglycerol --> Cardiolipin + CMP (EC 2.7.8.41), encoded by CRLS1.
- 2 Phosphatidylglycerol ⇌ Cardiolipin + Glycerol in the unknownCompartment2. CLPN MitoCore 2 Phosphatidylglycerol --> Cardiolipin + Glycerol (EC 2.7.8.-), encoded by CRLS1.
- ATP + Glycerol → ADP + sn-Glycerol 3-phosphate + H in the unknownCompartment1. GLYK ATP + Glycerol --> ADP + sn-Glycerol 3-phosphate (EC 2.7.1.30), encoded by GK.
- sn-Glycerol 3-phosphate [unknownCompartment1] + 1.64 Proton Motive Force [unknownCompartment2] → sn-Glycerol 3-phosphate [unknownCompartment2] + 1.64 Proton Motive Force [unknownCompartment1]. GLYC3Ptm Glycerol 3-phosphate transport - diffusion, no gene assigned.
- sn-Glycerol 3-phosphate + Palmitoyl-CoA → 1-Acyl-sn-glycerol 3-phosphate + CoA in the unknownCompartment2. GPAMm hsB MitoCore sn-Glycerol 3-phosphate + Acyl-CoA --> 1-Acyl-sn-glycerol 3-phosphate + CoA (EC 2.3.1.15), encoded by GPAT2.
- ATP + CMP ⇌ ADP + CDP in the unknownCompartment2. CYTK1m ATP + CMP --> ADP + CDP (EC 2.7.4.14), encoded by CMPK2.
- ATP + CDP ⇌ ADP + CTP in the unknownCompartment2. NDPK3m ATP + CDP --> ADP + CTP (EC 2.7.4.6), encoded by NME4.

Genes: PLD3, GK, GPAT2, TAMM41, PGS1, PTPMT1, CRLS1, CMPK2, NME4